One subsystem of AGORA2 Bacillus subtilis subsp spizizenii str W23, a genome-scale metabolic model of Bacillus subtilis subsp spizizenii str W23, version 2.01: 15 reactions and 10 genes.

- Glyceraldehyde 3-phosphate + proton + Pyruvate → Carbon dioxide + 1-deoxy-D-xylulose 5-phosphate in the cytosol. 1-deoxy-D-xylulose 5-phosphate synthase (EC 4.1.3.37), encoded by 655816.3.2446.peg.
- 1-deoxy-D-xylulose 5-phosphate + proton + Nicotinamide adenine dinucleotide phosphate - reduced ⇌ 2-C-methyl-D-erythritol 4-phosphate + Nicotinamide adenine dinucleotide phosphate in the cytosol. 1-deoxy-D-xylulose reductoisomerase, reversible (EC 1.1.1.267), encoded by BSUW23_RS08795.
- 2-C-methyl-D-erythritol 4-phosphate + CTP + proton → 4-(cytidine 5-diphospho)-2-C-methyl-D-erythritol + Diphosphate in the cytosol. 2-C-methyl-D-erythritol 4-phosphate cytidylyltransferase (EC 2.7.7.60), encoded by BSUW23_RS17865 or BSUW23_RS00550.
- 4-(cytidine 5-diphospho)-2-C-methyl-D-erythritol + ATP → 2-phospho-4-(cytidine 5-diphospho)-2-C-methyl-D-erythritol + ADP + proton in the cytosol. 4-(cytidine 5-diphospho)-2-C-methyl-D-erythritol kinase (EC 2.7.1.148), encoded by BSUW23_RS00295.
- 2-phospho-4-(cytidine 5-diphospho)-2-C-methyl-D-erythritol → 2-C-methyl-D-erythritol 2,4-cyclodiphosphate + CMP in the cytosol. 2-C-methyl-D-erythritol 2,4-cyclodiphosphate synthase (EC 4.6.1.12), encoded by BSUW23_RS00555.
- 2-C-methyl-D-erythritol 2,4-cyclodiphosphate + Nicotinamide adenine dinucleotide - reduced → 1-hydroxy-2-methyl-2-(E)-butenyl 4-diphosphate + Water + Nicotinamide adenine dinucleotide in the cytosol. 2C-methyl-D-erythritol 2,4 cyclodiphosphate dehydratase (EC 1.17.7.1), encoded by BSUW23_RS12600.
- 1-hydroxy-2-methyl-2-(E)-butenyl 4-diphosphate + proton + Nicotinamide adenine dinucleotide - reduced → Dimethylallyl diphosphate + Water + Nicotinamide adenine dinucleotide in the cytosol. 1-hydroxy-2-methyl-2-(E)-butenyl 4-diphosphate reductase (dmpp) (EC 1.17.1.2), encoded by BSUW23_RS12645.
- 1-hydroxy-2-methyl-2-(E)-butenyl 4-diphosphate + proton + Nicotinamide adenine dinucleotide phosphate - reduced ⇌ Dimethylallyl diphosphate + Water + Nicotinamide adenine dinucleotide phosphate in the cytosol. 4-hydroxy-3-methylbut-2-enyl diphosphate reductase (NADP), reversible (EC 1.17.1.2), encoded by BSUW23_RS12645.
- 1-hydroxy-2-methyl-2-(E)-butenyl 4-diphosphate + proton + Nicotinamide adenine dinucleotide - reduced → Water + Isopentenyl diphosphate + Nicotinamide adenine dinucleotide in the cytosol. 1-hydroxy-2-methyl-2-(E)-butenyl 4-diphosphate reductase (ipdp) (EC 1.17.1.2), encoded by BSUW23_RS12645.
- 2-trans,6-trans,10-trans-geranylgeranyl diphosphate(3-) + Isopentenyl diphosphate → all-trans-Pentaprenyl diphosphate + Diphosphate in the cytosol. geranylgeranyltranstransferase (EC 2.5.1.81), encoded by BSUW23_RS11350 or BSUW23_RS11360.
- Isopentenyl diphosphate + all-trans-Pentaprenyl diphosphate → all-trans-Hexaprenyl diphosphate + Diphosphate in the cytosol. trans-pentaprenyltranstransferase (EC 2.5.1.90), encoded by BSUW23_RS11350 or BSUW23_RS11360.
- all-trans-Hexaprenyl diphosphate + Isopentenyl diphosphate → all-trans-Heptaprenyl diphosphate + Diphosphate in the cytosol. trans-hexaprenyltranstransferase (EC 2.5.1.30), encoded by BSUW23_RS11360 and BSUW23_RS11350.
- all-trans-Heptaprenyl diphosphate + Isopentenyl diphosphate → all-trans-Octaprenyl diphosphate + Diphosphate in the cytosol. all-trans-Heptaprenyltransferase (EC 2.5.1.90), no gene assigned.
- Farnesyl diphosphate + 4 Isopentenyl diphosphate → all-trans-Heptaprenyl diphosphate + 4 Diphosphate in the cytosol. prenyl transferase (EC 2.5.1.30), no gene assigned.
- 1-hydroxy-2-methyl-2-(E)-butenyl 4-diphosphate + proton + Nicotinamide adenine dinucleotide phosphate - reduced → Water + Isopentenyl diphosphate + Nicotinamide adenine dinucleotide phosphate in the cytosol. isopentenyl-diphosphateNAD(P)+ oxidoreductase (EC 1.17.1.2), encoded by BSUW23_RS12645.

Subsystem: Terpenoid backbone biosynthesis